# Cardiolipin Biosynthesis CL(i-12:0/a-21:0/i-15:0/i-16:0) (SMP0050585, PW051493)

Organism: Homo sapiens
Category: Disease

## Description
Cardiolipin (CL) is an important component of the inner mitochondrial membrane where it constitutes about 20% of the total lipid composition. It is essential for the optimal function of numerous enzymes that are involved in mitochondrial energy metabolism. (Wikipedia) Cardiolipin biosynthesis occurs mainly in the mitochondria, but there also exists an alternative synthesis route for CDP-diacylglycerol that takes place in the endoplasmic reticulum. This second route may supplement this pathway. All membrane-localized enzymes are coloured dark green in the image. First, dihydroxyacetone phosphate (or glycerone phosphate) from glycolysis is used by the cytosolic enzyme glycerol-3-phosphate dehydrogenase [NAD(+)] to synthesize sn-glycerol 3-phosphate. Second, the mitochondrial outer membrane enzyme glycerol-3-phosphate acyltransferase esterifies an acyl-group to the sn-1 position of sn-glycerol 3-phosphate to form 1-acyl-sn-glycerol 3-phosphate (lysophosphatidic acid or LPA). Third, the enzyme 1-acyl-sn-glycerol-3-phosphate acyltransferase converts LPA into phosphatidic acid (PA or 1,2-diacyl-sn-glycerol 3-phosphate) by esterifying an acyl-group to the sn-2 position of the glycerol backbone. PA is then transferred to the inner mitochondrial membrane to continue cardiolipin synthesis. Fourth, magnesium-dependent phosphatidate cytidylyltransferase catalyzes the conversion of PA into CDP-diacylglycerol. Fifth, CDP-diacylglycerol--glycerol-3-phosphate 3-phosphatidyltransferase synthesizes phosphatidylglycerophosphate (PGP). Sixth, phosphatidylglycerophosphatase and protein-tyrosine phosphatase dephosphorylates PGP to form phosphatidylglycerol (PG). Last, cardiolipin synthase catalyzes the synthesis of cardiolipin by transferring a phosphatidyl group from a second CDP-diacylglycerol to PG. It requires a divalent metal cation cofactor. Newly synthesized cardiolipins undergo remodeling, a process carried out by the enzyme tafazzin. A mutated tafazzin gene disrupts this post-synthetic remodeling and causes Barth syndrome (BTHS), an X-linked human disease (PMID: 16973164). BTHS patients seem to lack acyl specificity and consequently, many potential cardiolipin species can exist (PMID: 16226238).

## Steps
1. NADH + Dihydroxyacetone phosphate + Hydrogen Ion => NAD + Glycerol 3-phosphate; catalysed by Glycerol-3-phosphate dehydrogenase [NAD(+)], cytoplasmic (GPD1)
2. Isododecanoyl-CoA + Glycerol 3-phosphate => Coenzyme A + LPA(i-12:0/0:0); catalysed by Glycerol-3-phosphate acyltransferase 1, mitochondrial (GPAM)
3. LPA(i-12:0/0:0) + Anteisoheneicosanoyl-CoA => Coenzyme A + PA(i-12:0/a-21:0); catalysed by 1-acyl-sn-glycerol-3-phosphate acyltransferase epsilon (AGPAT5)
4. Cytidine triphosphate + PA(i-12:0/a-21:0) => CDP-DG(i-12:0/a-21:0) + Pyrophosphate; catalysed by Phosphatidate cytidylyltransferase 2 (CDS2); EC 2.7.7.41
5. CDP-DG(i-12:0/a-21:0) + Glycerol 3-phosphate => Cytidine monophosphate + PGP(i-12:0/a-21:0); catalysed by CDP-diacylglycerol--glycerol-3-phosphate 3-phosphatidyltransferase, mitochondrial (PGS1); EC 2.7.8.5
6. Water + PGP(i-12:0/a-21:0) => Phosphate + PG(i-12:0/a-21:0); catalysed by Phosphatidylglycerophosphatase and protein-tyrosine phosphatase 1 (PTPMT1)
7. PG(i-12:0/a-21:0) + CDP-DG(i-15:0/i-16:0) => Cytidine monophosphate + CL(i-12:0/a-21:0/i-15:0/i-16:0); catalysed by Cardiolipin synthase (CRLS1)

## Linked pathways
Glycolysis via Dihydroxyacetone phosphate

## Proteins
Phosphatidate cytidylyltransferase 2 (CDS2, O95674); Cardiolipin synthase (CRLS1, Q9UJA2); CDP-diacylglycerol--glycerol-3-phosphate 3-phosphatidyltransferase, mitochondrial (PGS1, Q32NB8); Glycerol-3-phosphate acyltransferase 1, mitochondrial (GPAM, Q9HCL2); Glycerol-3-phosphate dehydrogenase [NAD(+)], cytoplasmic (GPD1, P21695); Phosphatidylglycerophosphatase and protein-tyrosine phosphatase 1 (PTPMT1, Q8WUK0); 1-acyl-sn-glycerol-3-phosphate acyltransferase epsilon (AGPAT5, Q9NUQ2)

## Metabolites
Anteisoheneicosanoyl-CoA; CDP-DG(i-12:0/a-21:0); CDP-DG(i-15:0/i-16:0); CL(i-12:0/a-21:0/i-15:0/i-16:0); Coenzyme A; Cytidine monophosphate; Cytidine triphosphate; Dihydroxyacetone phosphate; Glycerol 3-phosphate; Hydrogen Ion; Isododecanoyl-CoA; LPA(i-12:0/0:0); NAD; NADH; PA(i-12:0/a-21:0); PG(i-12:0/a-21:0); PGP(i-12:0/a-21:0); Phosphate; Pyrophosphate; Water

## References
PMID 16678169, PMID 21173190, PMID 22409430, PMID 18238778, PMID 16460752, PMID 24549054, PMID 7772607, PMID 14702039, PMID 17974005